erythritol biosynthesis I in an organism or community that the file does not name
Subsystem of L_lactis_310 (DriesClose/Validation-PaRMMoSaHN), a genome-scale metabolic model of an organism or community that the file does not name. It holds 4 reactions and 4 genes.

1. Ethanol:NADP+ oxidoreductase (rxn00536_c0), EC 1.1.1.2
   NADP + Ethanol ⇌ H+ + NADPH + Acetaldehyde  (cytosol)
   Genes: MAHDIM_12250

2. Glycerol:NADP+ oxidoreductase (rxn00765_c0), EC 1.1.1.2
   NADP + Glycerol ⇌ H+ + NADPH + D-Glyceraldehyde  (cytosol)
   Genes: MAHDIM_01965 or MAHDIM_02315 or MAHDIM_10890 or MAHDIM_12250

3. indole-3-ethanol:NADP+ oxidoreductase (rxn01939_c0), EC 1.1.1.2
   NADP + Tryptophol ⇌ H+ + NADPH + Indoleacetaldehyde  (cytosol)
   Genes: MAHDIM_12250

4. 6-Hydroxyhexanoate:NADP+ oxidoreductase (rxn03546_c0), EC 1.1.1.2
   NADP + 6-Hydroxyhexanoate ⇌ H+ + NADPH + 6-Oxohexanoate  (cytosol)
   Genes: MAHDIM_12250